Cholesterol metabolism in Salmonella enterica subsp enterica serovar Agona str 67 H 09
Subsystem of AGORA2 Salmonella enterica subsp enterica serovar Agona str 67 H 09, a genome-scale metabolic model of Salmonella enterica subsp enterica serovar Agona str 67 H 09, version 2.01. It holds 5 reactions and 6 genes.

reaction | equation | compartment | EC | gene rule | PMID
Dimethylallyltranstransferase | Dimethylallyl diphosphate + Isopentenyl diphosphate -> Geranyl diphosphate + Diphosphate | cytosol | 2.5.1.1 | unknown gene and (SA67_RS09025 or WP_000348074.1) and unknown gene and (WP_001047354.1 or SA67_RS15105) | -
Geranyltranstransferase | Geranyl diphosphate + Isopentenyl diphosphate -> Farnesyl diphosphate + Diphosphate | cytosol | 2.5.1.10 | unknown genes and (SA67_RS09025 or WP_000348074.1) and (WP_001047354.1 or SA67_RS15105)) or (WP_000348074.1 or SA67_RS09025) | -
Farnesyltranstransferase | Farnesyl diphosphate + Isopentenyl diphosphate -> 2-trans,6-trans,10-trans-geranylgeranyl diphosphate(3-) + Diphosphate | cytosol | 2.5.1.29 | WP_001047354.1 or SA67_RS15105 | -
Farnesyltranstransferase (Trans, Trans, Cis-Geranylgeranyl Diphosphate-Generating) | Farnesyl diphosphate + Isopentenyl diphosphate -> Diphosphate + trans,trans,cis-Geranylgeranyl diphosphate | cytosol | 2.5.1.- | SA67_RS27560 | -
Squalene epoxidase (nad[c]) | proton + Nicotinamide adenine dinucleotide - reduced + O2 + squalene -> (S)-2,3-epoxysqualene + Water + Nicotinamide adenine dinucleotide | cytosol | - | WP_000826828.1 | -

Genes: SA67_RS09025, WP_000348074.1, WP_001047354.1, SA67_RS15105, SA67_RS27560, WP_000826828.1